A KEGG organism pathway
Organism: Pseudomonas hefeiensis (Prokaryotes > Bacteria > other Gammaproteobacteria > Pseudomonas) (part 2 of 2)
Derived from the reference map by orthology, which does not show that the pathway is active here.

[Further reactions]
* (S)-4-Amino-5-oxopentanoate <=> 5-Aminolevulinate. 5-Aminolevulinate <=> (S)-4-Amino-5-oxopentanoate (R02272, EC 5.4.3.8). Catalysed by glutamate-1-semialdehyde 2,1-aminomutase: hemL (PSH57_03650), PSH57_11285.
* 5-Aminolevulinate <=> Porphobilinogen. 2 5-Aminolevulinate <=> Porphobilinogen + 2 H2O (R00036, EC 4.2.1.24). Catalysed by porphobilinogen synthase: hemB (PSH57_09975), hemB (PSH57_27780).
* Porphobilinogen <=> Hydroxymethylbilane. 4 Porphobilinogen + H2O <=> Hydroxymethylbilane + 4 Ammonia (R00084, EC 2.5.1.61). Catalysed by hydroxymethylbilane synthase: hemC (PSH57_27885).
* Uroporphyrinogen III <=> Precorrin 2. 2 S-Adenosyl-L-methionine + Uroporphyrinogen III <=> 2 S-Adenosyl-L-homocysteine + Precorrin 2 (R03194, EC 2.1.1.107). Catalysed by uroporphyrin-III C-methyltransferase / precorrin-2 dehydrogenase / sirohydrochlorin ferrochelatase: cysG (PSH57_17580); uroporphyrin-III C-methyltransferase: cobA (PSH57_13515), cobA (PSH57_19755); uroporphyrin-III C-methyltransferase: PSH57_27875.
* Precorrin 2 <=> Sirohydrochlorin. Precorrin 2 + NAD+ <=> Sirohydrochlorin + NADH + H+ (R03947, EC 1.3.1.76). Catalysed by uroporphyrin-III C-methyltransferase / precorrin-2 dehydrogenase / sirohydrochlorin ferrochelatase: cysG.
* Isocitrate <=> Glyoxylate. Isocitrate <=> Succinate + Glyoxylate (R00479, EC 4.1.3.1). Catalysed by isocitrate/methylisocitrate lyase: aceA.
* Isocitrate <=> 2-Oxoglutarate. Isocitrate + NAD+ <=> 2-Oxoglutarate + CO2 + NADH + H+ (R00709, EC 1.1.1.41). Catalysed by isocitrate dehydrogenase (NAD+): PSH57_08915.
* 3-Phospho-D-glycerate <=> 3-Phosphonooxypyruvate. 3-Phospho-D-glycerate + NAD+ <=> 3-Phosphonooxypyruvate + NADH + H+ (R01513, EC 1.1.1.95). Catalysed by D-3-phosphoglycerate dehydrogenase / 2-oxoglutarate reductase: serA (PSH57_01390).
* D-Glyceraldehyde 3-phosphate <=> 3-Phospho-D-glycerate. D-Glyceraldehyde 3-phosphate + NADP+ + H2O <=> 3-Phospho-D-glycerate + NADPH + H+ (R01058, EC 1.2.1.9). Catalysed by glyceraldehyde-3-phosphate dehydrogenase (NADP+): PSH57_15290.
* D-Fructose 6-phosphate <=> D-Erythrose 4-phosphate. D-Fructose 6-phosphate + Orthophosphate <=> Acetyl phosphate + D-Erythrose 4-phosphate + H2O (R00761, EC 4.1.2.22). Catalysed by xylulose-5-phosphate/fructose-6-phosphate phosphoketolase: PSH57_12745.
* D-Ribose 5-phosphate <=> 5-Phospho-alpha-D-ribose 1-diphosphate. ATP + D-Ribose 5-phosphate <=> AMP + 5-Phospho-alpha-D-ribose 1-diphosphate (R01049, EC 2.7.6.1). Catalysed by ribose-phosphate pyrophosphokinase: PSH57_24115.
* N6-Hydroxy-L-lysine <=> N6-Acetyl-N6-hydroxy-L-lysine. Acetyl-CoA + N6-Hydroxy-L-lysine <=> CoA + N6-Acetyl-N6-hydroxy-L-lysine (R03168, EC 2.3.1.102). Catalysed by acetyl CoA:N6-hydroxylysine acetyl transferase: PSH57_19860.
* Hydrogen sulfide + O-Acetyl-L-serine <=> Acetate + L-Cysteine. O-Acetyl-L-serine + Hydrogen sulfide <=> L-Cysteine + Acetate (R00897, EC 2.5.1.47). Catalysed by cysteine synthase: PSH57_22555.
* L-Serine <=> 5,10-Methylenetetrahydromethanopterin. L-Serine + 5,6,7,8-Tetrahydromethanopterin <=> 5,10-Methylenetetrahydromethanopterin + Glycine + H2O (R09099, EC 2.1.2.1). Catalysed by glycine hydroxymethyltransferase: PSH57_03765, PSH57_24770, PSH57_26580.
* 2-Phospho-D-glycerate <=> 3-Phospho-D-glycerate (R01518, EC 5.4.2.12). Catalysed by 2,3-bisphosphoglycerate-independent phosphoglycerate mutase: gpmI (PSH57_01885).
* alpha-D-Glucose 6-phosphate <=> beta-D-Fructose 6-phosphate (R02740, EC 5.3.1.9). Catalysed by glucose-6-phosphate isomerase: pgi.
* Homogentisate <=> 4-Maleylacetoacetate. Homogentisate + Oxygen <=> 4-Maleylacetoacetate (R02519, EC 1.13.11.5). Catalysed by homogentisate 1,2-dioxygenase: hmgA (PSH57_04700).
* 4-Maleylacetoacetate <=> 4-Fumarylacetoacetate (R03181, EC 5.2.1.2). Catalysed by maleylacetoacetate isomerase: maiA (PSH57_04710).
* Benzene-1,2,4-triol <=> 2-Maleylacetate. Benzene-1,2,4-triol + Oxygen <=> 2-Maleylacetate (R03891, EC 1.13.11.37). Catalysed by hydroxyquinol 1,2-dioxygenase: PSH57_10915.
* Benzene-1,2,4-triol <=> 3-Hydroxy-cis,cis-muconate. Benzene-1,2,4-triol + Oxygen <=> 3-Hydroxy-cis,cis-muconate (R04061, EC 1.13.11.37). Catalysed by hydroxyquinol 1,2-dioxygenase: PSH57_10915.
* 4-Hydroxybenzoate <=> Phenol. 4-Hydroxybenzoate <=> Phenol + CO2 (R01238, EC 4.1.1.61). Catalysed by flavin prenyltransferase: ubiX (PSH57_03460).
* 3,4-Dihydroxybenzoate <=> 3-Carboxy-cis,cis-muconate. 3,4-Dihydroxybenzoate + Oxygen <=> 3-Carboxy-cis,cis-muconate (R01631, EC 1.13.11.3). Catalysed by protocatechuate 3,4-dioxygenase, alpha subunit: pcaG (PSH57_22070); protocatechuate 3,4-dioxygenase, beta subunit: pcaH (PSH57_22075).
* Formate <=> CO2. Formate + NAD+ <=> H+ + CO2 + NADH (R00519, EC 1.17.1.9). Catalysed by formate dehydrogenase major subunit: fdhF (PSH57_12955), fdnG (PSH57_19050); formate dehydrogenase iron-sulfur subunit: PSH57_12950, fdxH (PSH57_19045); formate dehydrogenase subunit delta: PSH57_12960; formate dehydrogenase subunit gamma: PSH57_12945, PSH57_19040.
* 4-Hydroxybenzoate <=> 3,4-Dihydroxybenzoate. 4-Hydroxybenzoate + Oxygen + NADPH + H+ <=> 3,4-Dihydroxybenzoate + NADP+ + H2O (R01298, EC 1.14.13.2). Catalysed by p-hydroxybenzoate 3-monooxygenase: pobA (PSH57_22465).
* 4-Hydroxybenzoate <=> 4-Hydroxybenzoyl-CoA. 4-Hydroxybenzoyl-CoA + H2O <=> 4-Hydroxybenzoate + CoA (R01301, EC 3.1.2.23). Catalysed by 4-hydroxybenzoyl-CoA thioesterase: ybgC (PSH57_05950).
* Formaldehyde <=> Formate. Formaldehyde + NAD+ + H2O <=> Formate + NADH + H+ (R00604, EC 1.2.1.46). Catalysed by glutathione-independent formaldehyde dehydrogenase: fdhA (PSH57_26550).
* S-(Hydroxymethyl)glutathione <=> S-Formylglutathione. S-(Hydroxymethyl)glutathione + NAD+ <=> S-Formylglutathione + NADH + H+ (R06983, EC 1.1.1.284). Catalysed by S-(hydroxymethyl)glutathione dehydrogenase / alcohol dehydrogenase: PSH57_17955.
* S-Formylglutathione <=> Formate. S-Formylglutathione + H2O <=> Formate + Glutathione (R00527, EC 3.1.2.12). Catalysed by S-formylglutathione hydrolase: fghA (PSH57_22995).
* Methylamine <=> N-Methyl-L-glutamate. Methylamine + L-Glutamate <=> Ammonia + N-Methyl-L-glutamate (R01586, EC 2.1.1.21). Catalysed by methylamine---glutamate N-methyltransferase subunit A: PSH57_17160; methylamine---glutamate N-methyltransferase subunit B: PSH57_17155; methylamine---glutamate N-methyltransferase subunit C: PSH57_17150.
* D-Gluconic acid <=> 6-Phospho-D-gluconate. ATP + D-Gluconic acid <=> ADP + 6-Phospho-D-gluconate (R01737, EC 2.7.1.12). Catalysed by gluconokinase: PSH57_22225.
* D-Gluconic acid <=> 2-Keto-D-gluconic acid. D-Gluconic acid + NADP+ <=> 2-Keto-D-gluconic acid + NADPH + H+ (R01739, EC 1.1.1.215). Catalysed by glyoxylate/hydroxypyruvate/2-ketogluconate reductase: PSH57_04755.
* L-Aspartate 4-semialdehyde <=> (2S,4S)-4-Hydroxy-2,3,4,5-tetrahydrodipicolinate. L-Aspartate 4-semialdehyde + Pyruvate <=> (2S,4S)-4-Hydroxy-2,3,4,5-tetrahydrodipicolinate + H2O (R10147, EC 4.3.3.7). Catalysed by 4-hydroxy-tetrahydrodipicolinate synthase: PSH57_14200, PSH57_17855, dapA (PSH57_17900), PSH57_18435, dapA (PSH57_21540).
* 5-Hydroxyectoine <=> (2S,3S)-2-Acetamido-3-hydroxy-4-aminobutyrate. 5-Hydroxyectoine + H2O <=> (2S,3S)-2-Acetamido-3-hydroxy-4-aminobutyrate (R13638, EC 3.5.4.44). Catalysed by ectoine hydrolase: doeA.
* (2S,3S)-2-Acetamido-3-hydroxy-4-aminobutyrate <=> 4-Amino-L-allothreonine. (2S,3S)-2-Acetamido-3-hydroxy-4-aminobutyrate + H2O <=> 4-Amino-L-allothreonine + Acetate (R13639, EC 3.5.1.125). Catalysed by N2-acetyl-L-2,4-diaminobutanoate deacetylase: doeB.
* 2-Oxohept-3-enedioate <=> 2,4-Dihydroxyhept-2-enedioate. 2-Oxohept-3-enedioate + H2O <=> 2,4-Dihydroxyhept-2-enedioate (R04132, EC 4.2.1.-). Catalysed by 2-oxo-hept-3-ene-1,7-dioate hydratase: hpaH (PSH57_18355).
* 3-Hydroxypimeloyl-CoA <=> 3-Oxopimeloyl-CoA. 3-Hydroxypimeloyl-CoA + NAD+ <=> 3-Oxopimeloyl-CoA + NADH + H+ (R05305, EC 1.1.1.35). Catalysed by 3-hydroxyacyl-CoA dehydrogenase / enoyl-CoA hydratase / 3-hydroxybutyryl-CoA epimerase: PSH57_08275; 3-hydroxyacyl-CoA dehydrogenase / enoyl-CoA hydratase / 3-hydroxybutyryl-CoA epimerase / enoyl-CoA isomerase: fadB.
* 3-Oxopimeloyl-CoA <=> Glutaryl-CoA. 3-Oxopimeloyl-CoA + CoA <=> Glutaryl-CoA + Acetyl-CoA (R05586, EC 2.3.1.16). Catalysed by acetyl-CoA acyltransferase: fadA, PSH57_20590.
* Dimethylamine <=> Methylamine. Dimethylamine + H2O + Electron-transferring flavoprotein <=> Methylamine + Formaldehyde + Reduced electron-transferring flavoprotein (R01588, EC 1.5.8.1). Catalysed by dimethylamine/trimethylamine dehydrogenase: PSH57_11310.
* Trimethylamine <=> Dimethylamine. Trimethylamine + H2O + Electron-transferring flavoprotein <=> Dimethylamine + Formaldehyde + Reduced electron-transferring flavoprotein (R02511, EC 1.5.8.2). Catalysed by dimethylamine/trimethylamine dehydrogenase: PSH57_11310.
* Xanthine <=> Urate. Xanthine + NAD+ + H2O <=> Urate + NADH + H+ (R02103, EC 1.17.1.4). Catalysed by xanthine dehydrogenase YagR molybdenum-binding subunit: PSH57_24870; xanthine dehydrogenase YagS FAD-binding subunit: PSH57_24875; xanthine dehydrogenase small subunit: xdhA (PSH57_19660); xanthine dehydrogenase large subunit: xdhB (PSH57_19665); xanthine dehydrogenase YagT iron-sulfur-binding subunit: PSH57_24880.
* 5-Hydroxyisourate <=> 5-Hydroxy-2-oxo-4-ureido-2,5-dihydro-1H-imidazole-5-carboxylate. 5-Hydroxyisourate + H2O <=> 5-Hydroxy-2-oxo-4-ureido-2,5-dihydro-1H-imidazole-5-carboxylate (R06601, EC 3.5.2.17). Catalysed by 5-hydroxyisourate hydrolase: uraH (PSH57_07395).
* (S)-Allantoin <=> Allantoate. (S)-Allantoin + H2O <=> Allantoate (R02425, EC 3.5.2.5). Catalysed by allantoinase: puuE (PSH57_07390).
* Allantoate <=> (S)-Ureidoglycolate + Urea. Allantoate + H2O <=> (S)-Ureidoglycolate + Urea (R02422, EC 3.5.3.4). Catalysed by allantoicase: alc (PSH57_07380).
* Urea <=> HCO3- + Ammonia. Urea + 2 H2O <=> HCO3- + 2 Ammonia (R13420, EC 3.5.1.5). Catalysed by urease subunit alpha: ureC (PSH57_03080); urease subunit beta: PSH57_03085; urease subunit gamma: ureA (PSH57_03100).
* Ammonia <=> L-Glutamine. ATP + L-Glutamate + Ammonia <=> ADP + Orthophosphate + L-Glutamine (R00253, EC 6.3.1.2). Catalysed by glutamine synthetase: PSH57_01700, glnA (PSH57_01945), PSH57_06790, PSH57_09875, glnT (PSH57_17165), PSH57_27535, PSH57_27545.
* (S)-Allantoin <=> (R)(-)-Allantoin (R03925, EC 5.1.99.3). Catalysed by allantoin racemase: PSH57_08440.
* Acrylic acid <=> Propenoyl-CoA. Acetyl-CoA + Acrylic acid <=> Acetate + Propenoyl-CoA (R05509, EC 2.8.3.12). Catalysed by glutaconate CoA-transferase, subunit B: PSH57_22085.
* Acrylic acid <=> Acrylamide. Acrylic acid + Ammonia <=> Acrylamide + H2O (R05551, EC 3.5.1.4). Catalysed by amidase: PSH57_06030, PSH57_12510, PSH57_13940, PSH57_18030.
* 3'-Phosphoadenylyl sulfate <=> Adenylyl sulfate. 3'-Phosphoadenylyl sulfate + H2O <=> Adenylyl sulfate + Orthophosphate (R00508, EC 3.1.3.7). Catalysed by 3'(2'), 5'-bisphosphate nucleotidase: cysQ (PSH57_01555).
* O-Succinyl-L-homoserine + Hydrogen sulfide <=> L-Homocysteine + Succinate (R01288, EC 2.5.1.-). Catalysed by O-succinylhomoserine sulfhydrylase: PSH57_19320.
* Hydrogen sulfide <=> Polysulfide. n Hydrogen sulfide + n Quinone <=> Polysulfide + n Hydroquinone (R10152, EC 1.8.5.4). Catalysed by sulfide:quinone oxidoreductase: PSH57_12660.
* 3-Oxoadipate <=> 2-Maleylacetate. 3-Oxoadipate + NAD+ <=> 2-Maleylacetate + NADH + H+ (R02988, EC 1.3.1.32). Catalysed by maleylacetate reductase: PSH57_10910.
* 3-Oxoadipate <=> 2-Maleylacetate. 3-Oxoadipate + NADP+ <=> 2-Maleylacetate + NADPH + H+ (R02989, EC 1.3.1.32). Catalysed by maleylacetate reductase: PSH57_10910.
* Thiosulfate <=> Sulfite. Thiosulfate + Cyanide ion <=> Sulfite + Thiocyanate (R01931, EC 2.8.1.1). Catalysed by thiosulfate/3-mercaptopyruvate sulfurtransferase: rhdA (PSH57_02740), PSH57_27210; thiosulfate sulfurtransferase: glpE (PSH57_26255).
* Carbamoyl phosphate <=> Ammonia + CO2. ATP + Ammonia + HCO3- <=> ADP + Carbamoyl phosphate + H2O (R00150, EC 2.7.2.2). Catalysed by carbamate kinase: arcC (PSH57_22445).
* D-Glucose 1-phosphate <=> UDP-glucose. UTP + D-Glucose 1-phosphate <=> Diphosphate + UDP-glucose (R00289, EC 2.7.7.9). Catalysed by UTP--glucose-1-phosphate uridylyltransferase: galU (PSH57_16815).
* UDP-glucose <=> UDP-glucuronate. UDP-glucose + H2O + 2 NAD+ <=> UDP-glucuronate + 2 NADH + 2 H+ (R00286, EC 1.1.1.22). Catalysed by UDPglucose 6-dehydrogenase: PSH57_14760, PSH57_19060.
* O-Phospho-L-serine <=> L-Serine. O-Phospho-L-serine + H2O <=> L-Serine + Orthophosphate (R00582, EC 3.1.3.3). Catalysed by phosphoserine phosphatase: serB (PSH57_02725); phosphoserine / homoserine phosphotransferase: thrH (PSH57_08450).
* (R)-Lactate <=> Pyruvate. (R)-Lactate + NAD+ <=> Pyruvate + NADH + H+ (R00704, EC 1.1.1.28). Catalysed by D-lactate dehydrogenase: PSH57_06960.
* Ethanol <=> Acetaldehyde. Ethanol + NADP+ <=> Acetaldehyde + NADPH + H+ (R00746, EC 1.1.1.2). Catalysed by alcohol dehydrogenase (NADP+): PSH57_08195.
* Ethanol <=> Acetaldehyde. Ethanol + NAD+ <=> Acetaldehyde + NADH + H+ (R00754, EC 1.1.1.1). Catalysed by S-(hydroxymethyl)glutathione dehydrogenase / alcohol dehydrogenase: PSH57_17955; alcohol dehydrogenase: yiaY (PSH57_21920).
* D-Fructose 1-phosphate <=> Glycerone phosphate. D-Fructose 1-phosphate <=> Glycerone phosphate + D-Glyceraldehyde (R02568, EC 4.1.2.13). Catalysed by fructose-bisphosphate aldolase, class II: fba.
* alpha-D-Glucose <=> beta-D-Glucose (R01602, EC 5.1.3.3). Catalysed by aldose 1-epimerase: PSH57_10030, PSH57_14315, PSH57_16620.
* beta-D-Glucose <=> D-Glucono-1,5-lactone. beta-D-Glucose + NAD+ <=> D-Glucono-1,5-lactone + NADH + H+ (R01520, EC 1.1.1.47). Catalysed by glucose 1-dehydrogenase: PSH57_08670.
* D-Glucono-1,5-lactone <=> D-Gluconic acid. D-Glucono-1,5-lactone + H2O <=> D-Gluconic acid (R01519, EC 3.1.1.17). Catalysed by gluconolactonase: PSH57_17500.
* beta-D-Glucose <=> D-Glucono-1,5-lactone. beta-D-Glucose + NADP+ <=> D-Glucono-1,5-lactone + NADPH + H+ (R01521, EC 1.1.1.47). Catalysed by glucose 1-dehydrogenase: PSH57_08670.
* beta-D-Glucose <=> beta-D-Glucose 6-phosphate. ATP + beta-D-Glucose <=> ADP + beta-D-Glucose 6-phosphate (R01600, EC 2.7.1.2). Catalysed by glucokinase: PSH57_22380.
* alpha-D-Glucose <=> alpha-D-Glucose 6-phosphate. ATP + alpha-D-Glucose <=> ADP + alpha-D-Glucose 6-phosphate (R01786, EC 2.7.1.2). Catalysed by glucokinase: PSH57_22380.
* D-Glucose 1-phosphate <=> alpha-D-Glucose 6-phosphate (R00959, EC 5.4.2.2). Catalysed by phosphoglucomutase: pgm (PSH57_14380).
* Butanoyl-CoA <=> Crotonoyl-CoA. Butanoyl-CoA + FAD <=> FADH2 + Crotonoyl-CoA (R01175, EC 1.3.8.1). Catalysed by butyryl-CoA dehydrogenase: PSH57_14785.
* myo-Inositol <=> 2,4,6/3,5-Pentahydroxycyclohexanone. myo-Inositol + NAD+ <=> 2,4,6/3,5-Pentahydroxycyclohexanone + NADH + H+ (R01183, EC 1.1.1.18). Catalysed by myo-inositol 2-dehydrogenase / D-chiro-inositol 1-dehydrogenase: PSH57_11820, PSH57_16475.
* 2,4,6/3,5-Pentahydroxycyclohexanone <=> 3D-3,5/4-Trihydroxycyclohexane-1,2-dione. 2,4,6/3,5-Pentahydroxycyclohexanone <=> 3D-3,5/4-Trihydroxycyclohexane-1,2-dione + H2O (R02782, EC 4.2.1.44). Catalysed by inosose dehydratase: iolE (PSH57_16500).
* 3D-3,5/4-Trihydroxycyclohexane-1,2-dione <=> 5-Deoxy-D-glucuronate. 3D-3,5/4-Trihydroxycyclohexane-1,2-dione + H2O <=> 5-Deoxy-D-glucuronate (R08603, EC 3.7.1.22). Catalysed by 3D-(3,5/4)-trihydroxycyclohexane-1,2-dione acylhydrolase (decyclizing): iolD (PSH57_16480).
* 5-Deoxy-D-glucuronate <=> 2-Deoxy-5-keto-D-gluconic acid (R08503, EC 5.3.1.30). Catalysed by 5-deoxy-glucuronate isomerase: iolB (PSH57_16495).
* 2-Deoxy-5-keto-D-gluconic acid <=> 2-Deoxy-5-keto-D-gluconic acid 6-phosphate. 2-Deoxy-5-keto-D-gluconic acid + ATP <=> 2-Deoxy-5-keto-D-gluconic acid 6-phosphate + ADP (R05661, EC 2.7.1.92). Catalysed by 5-dehydro-2-deoxygluconokinase: iolC (PSH57_16505).
* Cholesterol <=> Cholest-4-en-3-one. Cholesterol + Oxygen <=> Cholest-4-en-3-one + Hydrogen peroxide (R01459, EC 1.1.3.6). Catalysed by cholesterol oxidase: PSH57_26615.
* Pyridoxamine <=> Pyridoxal. Pyridoxamine + H2O + Oxygen <=> Pyridoxal + Ammonia + Hydrogen peroxide (R01710, EC 1.4.3.5). Catalysed by pyridoxamine 5'-phosphate oxidase: pdxH (PSH57_13625), pdxH (PSH57_22575).
* Pyridoxine <=> Pyridoxal. Pyridoxine + Oxygen <=> Pyridoxal + Hydrogen peroxide (R01711, EC 1.4.3.5). Catalysed by pyridoxamine 5'-phosphate oxidase: pdxH.
* L-Homoserine <=> O-Phospho-L-homoserine. ATP + L-Homoserine <=> ADP + O-Phospho-L-homoserine (R01771, EC 2.7.1.39). Catalysed by phosphoserine / homoserine phosphotransferase: thrH; homoserine kinase type II: PSH57_00195.
* O-Phospho-L-homoserine <=> L-Threonine. O-Phospho-L-homoserine + H2O <=> L-Threonine + Orthophosphate (R01466, EC 4.2.3.1). Catalysed by threonine synthase: thrC (PSH57_14220), thrC (PSH57_23425).
* L-Threonine <=> Glycine. L-Threonine <=> Glycine + Acetaldehyde (R00751, EC 4.1.2.48). Catalysed by threonine aldolase: ltaE (PSH57_06655), PSH57_26590.
* L-Homoserine <=> L-Aspartate 4-semialdehyde. L-Homoserine + NAD+ <=> L-Aspartate 4-semialdehyde + NADH + H+ (R01773, EC 1.1.1.3). Catalysed by homoserine dehydrogenase: PSH57_00925, PSH57_23430.
* L-Homoserine <=> L-Aspartate 4-semialdehyde. L-Homoserine + NADP+ <=> L-Aspartate 4-semialdehyde + NADPH + H+ (R01775, EC 1.1.1.3). Catalysed by homoserine dehydrogenase: PSH57_00925, PSH57_23430.
* L-Homoserine <=> O-Succinyl-L-homoserine. Succinyl-CoA + L-Homoserine <=> CoA + O-Succinyl-L-homoserine (R01777, EC 2.3.1.46). Catalysed by homoserine O-acetyltransferase/O-succinyltransferase: PSH57_27115.
* epsilon-Caprolactone <=> 6-Hydroxyhexanoic acid. epsilon-Caprolactone + H2O <=> 6-Hydroxyhexanoic acid (R03751, EC 3.1.1.17). Catalysed by gluconolactonase: PSH57_17500.
* 4-Hydroxyphenylacetate <=> 3,4-Dihydroxyphenylacetate. 4-Hydroxyphenylacetate + Oxygen + NADH + H+ <=> 3,4-Dihydroxyphenylacetate + NAD+ + H2O (R02698, EC 1.14.14.9). Catalysed by 4-hydroxyphenylacetate 3-monooxygenase: PSH57_18375.
* N-Succinyl-LL-2,6-diaminoheptanedioate <=> LL-2,6-Diaminoheptanedioate. N-Succinyl-LL-2,6-diaminoheptanedioate + H2O <=> Succinate + LL-2,6-Diaminoheptanedioate (R02734, EC 3.5.1.18). Catalysed by succinyl-diaminopimelate desuccinylase: dapE (PSH57_23185).
* LL-2,6-Diaminoheptanedioate <=> meso-2,6-Diaminoheptanedioate (R02735, EC 5.1.1.7). Catalysed by diaminopimelate epimerase: dapF (PSH57_08335), PSH57_08825, dapF (PSH57_27945).
* meso-2,6-Diaminoheptanedioate <=> L-Lysine. meso-2,6-Diaminoheptanedioate <=> L-Lysine + CO2 (R00451, EC 4.1.1.20). Catalysed by diaminopimelate decarboxylase: lysA (PSH57_27940).
* 4-Hydroxy-3-methoxy-benzaldehyde <=> Vanillate. 4-Hydroxy-3-methoxy-benzaldehyde + NAD+ + H2O <=> Vanillate + NADH + H+ (R05699, EC 1.2.1.67). Catalysed by vanillin dehydrogenase: PSH57_10870, PSH57_15020.
* Vanillate <=> 3,4-Dihydroxybenzoate. Vanillate + Oxygen + NADH + H+ <=> 3,4-Dihydroxybenzoate + NAD+ + H2O + Formaldehyde (R05274, EC 1.14.13.82). Catalysed by vanillate monooxygenase: PSH57_15000; vanillate monooxygenase ferredoxin subunit: PSH57_15005, PSH57_18300.
* D-Fructose <=> D-Fructose 1-phosphate. Protein N(pi)-phospho-L-histidine + D-Fructose <=> Protein histidine + D-Fructose 1-phosphate (R03232, EC 2.7.1.202). Catalysed by fructose PTS system EIIBC or EIIC component: PSH57_04190.
* 2-Carboxy-2,5-dihydro-5-oxofuran-2-acetate <=> 3-Carboxy-cis,cis-muconate (R03307, EC 5.5.1.2). Catalysed by 3-carboxy-cis,cis-muconate cycloisomerase: PSH57_22060.
* 2-Carboxy-2,5-dihydro-5-oxofuran-2-acetate <=> 2-Oxo-2,3-dihydrofuran-5-acetate. 2-Carboxy-2,5-dihydro-5-oxofuran-2-acetate <=> 2-Oxo-2,3-dihydrofuran-5-acetate + CO2 (R03470, EC 4.1.1.44). Catalysed by 4-carboxymuconolactone decarboxylase: PSH57_04340, PSH57_11540, PSH57_12930, PSH57_17025, pcaC (PSH57_22050).
* Geranoyl-CoA <=> 3-(4-Methylpent-3-en-1-yl)pent-2-enedioyl-CoA. ATP + Geranoyl-CoA + HCO3- <=> ADP + Orthophosphate + 3-(4-Methylpent-3-en-1-yl)pent-2-enedioyl-CoA (R03494, EC 6.4.1.5). Catalysed by geranyl-CoA carboxylase alpha subunit: PSH57_19890; geranyl-CoA carboxylase beta subunit: atuC (PSH57_19880).
* 3-Hydroxy-3-(4-methylpent-3-en-1-yl)glutaryl-CoA <=> 7-Methyl-3-oxo-6-octenoyl-CoA. 3-Hydroxy-3-(4-methylpent-3-en-1-yl)glutaryl-CoA <=> 7-Methyl-3-oxo-6-octenoyl-CoA + Acetate (R08090, EC 4.1.3.4). Catalysed by hydroxymethylglutaryl-CoA lyase: PSH57_09830, PSH57_12295.
* 7-Methyl-3-oxo-6-octenoyl-CoA <=> 5-Methylhex-4-enoyl-CoA + Acetyl-CoA. 7-Methyl-3-oxo-6-octenoyl-CoA + CoA <=> 5-Methylhex-4-enoyl-CoA + Acetyl-CoA (R08091, EC 2.3.1.16). Catalysed by acetyl-CoA acyltransferase: fadA, PSH57_20590.
* (2E)-5-Methylhexa-2,4-dienoyl-CoA <=> 3-Hydroxy-5-methylhex-4-enoyl-CoA. (2E)-5-Methylhexa-2,4-dienoyl-CoA + H2O <=> 3-Hydroxy-5-methylhex-4-enoyl-CoA (R08093, EC 4.2.1.17). Catalysed by enoyl-CoA hydratase: PSH57_14780; 3-hydroxyacyl-CoA dehydrogenase / enoyl-CoA hydratase / 3-hydroxybutyryl-CoA epimerase: PSH57_08275; 3-hydroxyacyl-CoA dehydrogenase / enoyl-CoA hydratase / 3-hydroxybutyryl-CoA epimerase / enoyl-CoA isomerase: fadB.
* 3-Hydroxy-5-methylhex-4-enoyl-CoA <=> 5-Methyl-3-oxo-4-hexenoyl-CoA. 3-Hydroxy-5-methylhex-4-enoyl-CoA + NAD+ <=> 5-Methyl-3-oxo-4-hexenoyl-CoA + NADH + H+ (R08094, EC 1.1.1.35). Catalysed by 3-hydroxyacyl-CoA dehydrogenase / enoyl-CoA hydratase / 3-hydroxybutyryl-CoA epimerase: PSH57_08275; 3-hydroxyacyl-CoA dehydrogenase / enoyl-CoA hydratase / 3-hydroxybutyryl-CoA epimerase / enoyl-CoA isomerase: fadB.
* 5-Methyl-3-oxo-4-hexenoyl-CoA <=> 3-Methylcrotonyl-CoA. 5-Methyl-3-oxo-4-hexenoyl-CoA + CoA <=> 3-Methylcrotonyl-CoA + Acetyl-CoA (R08095, EC 2.3.1.16). Catalysed by acetyl-CoA acyltransferase: fadA, PSH57_20590.
* 2-Chloromaleylacetate <=> 2-Maleylacetate. 2-Chloromaleylacetate + NADH <=> 2-Maleylacetate + NAD+ + Cl- (R05355, EC 1.3.1.32). Catalysed by maleylacetate reductase: PSH57_10910.
* O-Phospho-L-serine <=> 3-Phosphonooxypyruvate. O-Phospho-L-serine + 2-Oxoglutarate <=> 3-Phosphonooxypyruvate + L-Glutamate (R04173, EC 2.6.1.52). Catalysed by phosphoserine aminotransferase: serC (PSH57_03745), serC (PSH57_20495).
* 2,3,4,5-Tetrahydrodipicolinate <=> (2S,4S)-4-Hydroxy-2,3,4,5-tetrahydrodipicolinate. 2,3,4,5-Tetrahydrodipicolinate + NAD+ + H2O <=> (2S,4S)-4-Hydroxy-2,3,4,5-tetrahydrodipicolinate + NADH + H+ (R04198, EC 1.17.1.8). Catalysed by 4-hydroxy-tetrahydrodipicolinate reductase: dapB (PSH57_04030).
* 2,3,4,5-Tetrahydrodipicolinate <=> (2S,4S)-4-Hydroxy-2,3,4,5-tetrahydrodipicolinate. 2,3,4,5-Tetrahydrodipicolinate + NADP+ + H2O <=> (2S,4S)-4-Hydroxy-2,3,4,5-tetrahydrodipicolinate + NADPH + H+ (R04199, EC 1.17.1.8). Catalysed by 4-hydroxy-tetrahydrodipicolinate reductase: dapB.
* Protoanemonin <=> cis-Acetylacrylate. Protoanemonin + H2O <=> cis-Acetylacrylate (R05510, EC 3.1.1.45). Catalysed by carboxymethylenebutenolidase: yghX (PSH57_15975).
* 2-Bromomaleylacetate <=> 2-Maleylacetate. 2-Bromomaleylacetate + NADH + H+ <=> 2-Maleylacetate + NAD+ + Bromide (R07781, EC 1.3.1.32). Catalysed by maleylacetate reductase: PSH57_10910.
* 2,3,4,5-Tetrahydrodipicolinate <=> N-Succinyl-2-L-amino-6-oxoheptanedioate. Succinyl-CoA + 2,3,4,5-Tetrahydrodipicolinate + H2O <=> CoA + N-Succinyl-2-L-amino-6-oxoheptanedioate (R04365, EC 2.3.1.117). Catalysed by 2,3,4,5-tetrahydropyridine-2,6-dicarboxylate N-succinyltransferase: dapD (PSH57_23165).
* N-Succinyl-LL-2,6-diaminoheptanedioate <=> N-Succinyl-2-L-amino-6-oxoheptanedioate. N-Succinyl-LL-2,6-diaminoheptanedioate + 2-Oxoglutarate <=> N-Succinyl-2-L-amino-6-oxoheptanedioate + L-Glutamate (R04475, EC 2.6.1.17). Catalysed by acetylornithine/N-succinyldiaminopimelate aminotransferase: PSH57_03760, PSH57_04845; N-succinyldiaminopimelate aminotransferase: dapC (PSH57_23135).
* cis-4-Carboxymethylenebut-2-en-4-olide <=> 2-Maleylacetate. cis-4-Carboxymethylenebut-2-en-4-olide + H2O <=> 2-Maleylacetate (R03893, EC 3.1.1.45). Catalysed by carboxymethylenebutenolidase: yghX.
* Ethanol <=> Acetaldehyde. Ethanol + 2 Ferricytochrome c <=> 2 Ferrocytochrome c + Acetaldehyde + 2 H+ (R05198, EC 1.1.2.8). Catalysed by alcohol dehydrogenase (cytochrome c): PSH57_16005, exaA (PSH57_16030).
* 2-Chloroethanol <=> Chloroacetaldehyde. 2-Chloroethanol + 2 Ferricytochrome c <=> Chloroacetaldehyde + 2 Ferrocytochrome c + 2 H+ (R05285, EC 1.1.2.8). Catalysed by alcohol dehydrogenase (cytochrome c): PSH57_16005, exaA.
* trans-3-Chloro-2-propene-1-ol <=> trans-3-Chloroallyl aldehyde. trans-3-Chloro-2-propene-1-ol + NAD+ <=> trans-3-Chloroallyl aldehyde + NADH + H+ (R05233, EC 1.1.1.1). Catalysed by S-(hydroxymethyl)glutathione dehydrogenase / alcohol dehydrogenase: PSH57_17955; alcohol dehydrogenase: yiaY.
* cis-3-Chloro-2-propene-1-ol <=> cis-3-Chloroallyl aldehyde. cis-3-Chloro-2-propene-1-ol + NAD+ <=> cis-3-Chloroallyl aldehyde + NADH + H+ (R05234, EC 1.1.1.1). Catalysed by S-(hydroxymethyl)glutathione dehydrogenase / alcohol dehydrogenase: PSH57_17955; alcohol dehydrogenase: yiaY.
* Benzoylacetyl-CoA <=> Benzoyl-CoA. Benzoylacetyl-CoA + CoA <=> Benzoyl-CoA + Acetyl-CoA (R05506, EC 2.3.1.16). Catalysed by acetyl-CoA acyltransferase: fadA, PSH57_20590.
* 3-(3-Hydroxyphenyl)propanoic acid <=> 3-(2,3-Dihydroxyphenyl)propanoate. 3-(3-Hydroxyphenyl)propanoic acid + Oxygen + NADH + H+ <=> 3-(2,3-Dihydroxyphenyl)propanoate + H2O + NAD+ (R06786, EC 1.14.13.127). Catalysed by 3-(3-hydroxy-phenyl)propionate hydroxylase: PSH57_10960.
* Phenylpropanoate <=> cis-3-(Carboxy-ethyl)-3,5-cyclo-hexadiene-1,2-diol. Phenylpropanoate + Oxygen + NADH + H+ <=> cis-3-(Carboxy-ethyl)-3,5-cyclo-hexadiene-1,2-diol + NAD+ (R06782, EC 1.14.12.19). Catalysed by 3-phenylpropionate/trans-cinnamate dioxygenase ferredoxin reductase component: PSH57_17210; 3-phenylpropionate/trans-cinnamate dioxygenase ferredoxin component: PSH57_17215.
* cis-2-Chloro-4-carboxymethylenebut-2-en-1,4-olide <=> 2-Chloromaleylacetate. cis-2-Chloro-4-carboxymethylenebut-2-en-1,4-olide + H2O <=> 2-Chloromaleylacetate (R05511, EC 3.1.1.45). Catalysed by carboxymethylenebutenolidase: yghX.
* trans-4-Carboxymethylenebut-2-en-4-olide <=> 2-Maleylacetate. trans-4-Carboxymethylenebut-2-en-4-olide + H2O <=> 2-Maleylacetate (R06838, EC 3.1.1.45). Catalysed by carboxymethylenebutenolidase: yghX.
* Urea-1-carboxylate <=> CO2. Urea-1-carboxylate + H2O <=> 2 CO2 + 2 Ammonia (R00005, EC 3.5.1.54). Catalysed by allophanate hydrolase: atzF (PSH57_21710).
* Trimethylamine N-oxide <=> Trimethylamine. Trimethylamine + NADPH + H+ + Oxygen <=> Trimethylamine N-oxide + NADP+ + H2O (R05623, EC 1.14.13.148). Catalysed by trimethylamine monooxygenase: PSH57_17125.
* Ferulate <=> Feruloyl-CoA. Ferulate + CoA + ATP <=> Feruloyl-CoA + Products of ATP breakdown (R05744, EC 6.2.1.34). Catalysed by trans-feruloyl-CoA synthase: PSH57_10875, PSH57_15015.
* N-Cyclohexylformamide <=> Cyclohexyl isocyanide. N-Cyclohexylformamide <=> Cyclohexyl isocyanide + H2O (R05771, EC 4.2.1.103). Catalysed by cyclohexyl-isocyanide hydratase: PSH57_08635.
* 2,5-Dichloro-carboxymethylenebut-2-en-4-olide <=> 2,5-Dichloro-4-oxohex-2-enedioate. 2,5-Dichloro-carboxymethylenebut-2-en-4-olide + H2O <=> 2,5-Dichloro-4-oxohex-2-enedioate (R06835, EC 3.1.1.45). Catalysed by carboxymethylenebutenolidase: yghX.
* 2,5-Dichloro-4-oxohex-2-enedioate <=> 2-Chloro-3-oxoadipate. 2,5-Dichloro-4-oxohex-2-enedioate + 2 NADH + 2 H+ <=> 2-Chloro-3-oxoadipate + Hydrochloric acid + 2 NAD+ (R06848, EC 1.3.1.32). Catalysed by maleylacetate reductase: PSH57_10910.
* 1-Hydroxymethylnaphthalene <=> 1-Naphthaldehyde. 1-Hydroxymethylnaphthalene + NAD+ <=> 1-Naphthaldehyde + NADH + H+ (R06917, EC 1.1.1.1). Catalysed by S-(hydroxymethyl)glutathione dehydrogenase / alcohol dehydrogenase: PSH57_17955; alcohol dehydrogenase: yiaY.
* (2-Naphthyl)methanol <=> 2-Naphthaldehyde. (2-Naphthyl)methanol + NAD+ <=> 2-Naphthaldehyde + NADH + H+ (R06927, EC 1.1.1.1). Catalysed by S-(hydroxymethyl)glutathione dehydrogenase / alcohol dehydrogenase: PSH57_17955; alcohol dehydrogenase: yiaY.
* 2-Phenylacetamide <=> Phenylacetic acid. 2-Phenylacetamide + H2O <=> Phenylacetic acid + Ammonia (R02540, EC 3.5.1.4). Catalysed by amidase: PSH57_06030, PSH57_12510, PSH57_13940, PSH57_18030.
* Phenylacetonitrile <=> Phenylacetic acid. Phenylacetonitrile + 2 H2O <=> Phenylacetic acid + Ammonia (R07855, EC 3.5.5.1). Catalysed by nitrilase: PSH57_15140.
* Benzonitrile <=> Benzoate. Benzonitrile + 2 H2O <=> Benzoate + Ammonia (R05591, EC 3.5.5.1). Catalysed by nitrilase: PSH57_15140.
* Benzamide <=> Benzoate. Benzamide + H2O <=> Benzoate + Ammonia (R05590, EC 3.5.1.4). Catalysed by amidase: PSH57_06030, PSH57_12510, PSH57_13940, PSH57_18030.
* Links (R)-(+)-Citronellal and Citronellate. (R)-(+)-Citronellal + NAD+ + H2O <=> Citronellate + NADH + H+ (R08087, EC 1.2.1.-). Catalysed by citronellol/citronellal dehydrogenase: PSH57_11085.
* Citronellate <=> Citronellyl-CoA. Citronellate + CoA + ATP <=> Citronellyl-CoA + AMP + Diphosphate (R08088, EC 6.2.1.-). Catalysed by citronellyl-CoA synthetase: PSH57_07490.
* Citronellyl-CoA <=> Geranoyl-CoA. Citronellyl-CoA + Acceptor <=> Geranoyl-CoA + Reduced acceptor (R08089, EC 1.3.99.-). Catalysed by citronellyl-CoA dehydrogenase: atuD (PSH57_19885).
* Links (S)-(-)-Citronellal and Citronellate. (S)-(-)-Citronellal + NAD+ + H2O <=> Citronellate + NADH + H+ (R08096, EC 1.2.1.-). Catalysed by citronellol/citronellal dehydrogenase: PSH57_11085.
* 5-Fluoromuconolactone <=> 2-Maleylacetate. 5-Fluoromuconolactone + H2O <=> 2-Maleylacetate + Hydrofluoric acid (R08120, EC 3.1.1.45). Catalysed by carboxymethylenebutenolidase: yghX.
* 4-Fluoromuconolactone <=> 2-Maleylacetate. 4-Fluoromuconolactone + H2O <=> 2-Maleylacetate + Hydrofluoric acid (R08121, EC 3.1.1.45). Catalysed by carboxymethylenebutenolidase: yghX.
* 2,3,5-Trichlorodienelactone <=> 2,3,5-Trichloromaleylacetate. 2,3,5-Trichlorodienelactone + H2O <=> 2,3,5-Trichloromaleylacetate (R09136, EC 3.1.1.45). Catalysed by carboxymethylenebutenolidase: yghX.
* 2,3,5-Trichloromaleylacetate <=> 2,4-Dichloro-3-oxoadipate. 2,3,5-Trichloromaleylacetate + 2 NADH + 2 H+ <=> 2,4-Dichloro-3-oxoadipate + 2 NAD+ + Hydrochloric acid (R09137, EC 1.3.1.32). Catalysed by maleylacetate reductase: PSH57_10910.
* 2,3,5-Trichloromaleylacetate <=> 2,4-Dichloro-3-oxoadipate. 2,3,5-Trichloromaleylacetate + 2 NADPH + 2 H+ <=> 2,4-Dichloro-3-oxoadipate + 2 NADP+ + Hydrochloric acid (R09138, EC 1.3.1.32). Catalysed by maleylacetate reductase: PSH57_10910.
* 3-Chloro-2-methyldienelactone <=> 3-Chloro-2-methylmaleylacetate. 3-Chloro-2-methyldienelactone + H2O <=> 3-Chloro-2-methylmaleylacetate (R09220, EC 3.1.1.45). Catalysed by carboxymethylenebutenolidase: yghX.
* 2-Chloro-5-methyl-cis-dienelactone <=> 2-Chloro-5-methylmaleylacetate. 2-Chloro-5-methyl-cis-dienelactone + H2O <=> 2-Chloro-5-methylmaleylacetate (R09222, EC 3.1.1.45). Catalysed by carboxymethylenebutenolidase: yghX.
* 2-Chloro-5-methylmaleylacetate <=> 5-Methylmaleylacetate. 2-Chloro-5-methylmaleylacetate + NADH + H+ <=> 5-Methylmaleylacetate + NAD+ + Hydrochloric acid (R09223, EC 1.3.1.32). Catalysed by maleylacetate reductase: PSH57_10910.
* 5-Methylmaleylacetate <=> 2-Methyl-3-oxoadipate. 5-Methylmaleylacetate + NADH + H+ <=> 2-Methyl-3-oxoadipate + NAD+ (R09224, EC 1.3.1.32). Catalysed by maleylacetate reductase: PSH57_10910.
* 1D-chiro-Inositol <=> 1-Keto-D-chiro-inositol. 1D-chiro-Inositol + NAD+ <=> 1-Keto-D-chiro-inositol + NADH + H+ (R09951, EC 1.1.1.369). Catalysed by myo-inositol 2-dehydrogenase / D-chiro-inositol 1-dehydrogenase: PSH57_11820, PSH57_16475.
* 1-Keto-D-chiro-inositol <=> 2,4,6/3,5-Pentahydroxycyclohexanone (R09952, EC 5.3.99.11). Catalysed by 2-keto-myo-inositol isomerase: PSH57_16485.
* Links beta-Citronellol and (R)-(+)-Citronellal. beta-Citronellol + NAD+ <=> (R)-(+)-Citronellal + NADH + H+ (R10125, EC 1.1.1.-). Catalysed by citronellol/citronellal dehydrogenase: PSH57_11085.
* Links (-)-Citronellol and (S)-(-)-Citronellal. (-)-Citronellol + NAD+ <=> (S)-(-)-Citronellal + NADH + H+ (R10126, EC 1.1.1.-). Catalysed by citronellol/citronellal dehydrogenase: PSH57_11085.
* Resorcinol <=> Benzene-1,2,4-triol. Resorcinol + Oxygen + NADPH + H+ <=> Benzene-1,2,4-triol + NADP+ + H2O (R05249, EC 1.14.13.219). Catalysed by resorcinol 4-hydroxylase (NADPH): PSH57_10905, PSH57_11115.
* 2-Aminoethylphosphonate <=> Phosphonoacetaldehyde. 2-Aminoethylphosphonate + Oxygen + H2O <=> Phosphonoacetaldehyde + Ammonia + Hydrogen peroxide (R13389, EC 1.5.3.27). Catalysed by 2-(methylaminoethyl)phosphonate oxidase: PSH57_00100.
* 3,24-Dioxocholest-4-en-26-oyl-CoA <=> 3-Oxochol-4-en-24-oyl-CoA. 3,24-Dioxocholest-4-en-26-oyl-CoA + CoA <=> 3-Oxochol-4-en-24-oyl-CoA + Propanoyl-CoA (R13467, EC 2.3.1.16). Catalysed by acetyl-CoA acyltransferase: fadA, PSH57_20590.
* 3,22-Dioxochol-4-en-24-oyl-CoA <=> 3-Oxopregnene-20-carboxyl-CoA. 3,22-Dioxochol-4-en-24-oyl-CoA + CoA <=> 3-Oxopregnene-20-carboxyl-CoA + Acetyl-CoA (R13471, EC 2.3.1.16). Catalysed by acetyl-CoA acyltransferase: fadA, PSH57_20590.
* 3-[(3aS,4S,5R,7aS)-5-Hydroxy-7a-methyl-1-oxooctahydro-1H-inden-4-yl]-3-oxopropanoyl-CoA <=> (3aS,4S,5R,7aS)-5-Hydroxy-7a-methyl-1-oxooctahydro-1H-indene-4-carboxyl-CoA + Acetyl-CoA. 3-[(3aS,4S,5R,7aS)-5-Hydroxy-7a-methyl-1-oxooctahydro-1H-inden-4-yl]-3-oxopropanoyl-CoA + CoA <=> (3aS,4S,5R,7aS)-5-Hydroxy-7a-methyl-1-oxooctahydro-1H-indene-4-carboxyl-CoA + Acetyl-CoA (R13479, EC 2.3.1.16). Catalysed by acetyl-CoA acyltransferase: fadA, PSH57_20590.
* 9-Carboxy-6-methyl-3,7-dioxononanoyl-CoA <=> 7-Carboxy-4-methyl-5-oxoheptanoyl-CoA. 9-Carboxy-6-methyl-3,7-dioxononanoyl-CoA + CoA <=> 7-Carboxy-4-methyl-5-oxoheptanoyl-CoA + Acetyl-CoA (R13483, EC 2.3.1.16). Catalysed by acetyl-CoA acyltransferase: fadA, PSH57_20590.
* Guanidine <=> Carboxyguanidine. ATP + Guanidine + HCO3- <=> ADP + Orthophosphate + Carboxyguanidine (R13626, EC 6.3.4.26). Catalysed by urea/guanidine carboxylase: uca (PSH57_21705).

[Other genes on the map]
* PSH57_06905: CaiB/BaiF CoA-transferase family protein [K01796; EC 5.1.99.4]
* fdx (PSH57_23620): ISC system 2Fe-2S type ferredoxin [K04755]
* PSH57_10865: p-hydroxycinnamoyl CoA hydratase/lyase [K18383; EC 4.1.2.61]
* PSH57_15025: p-hydroxycinnamoyl CoA hydratase/lyase [K18383; EC 4.1.2.61]

Name of this pathway: Microbial metabolism in diverse environments - Pseudomonas hefeiensis
KEGG pathway phef01120

[Modules complete in this genome]
* Pentose phosphate pathway (Pentose phosphate cycle) (M00004)
* Pentose phosphate pathway, oxidative phase, glucose-6P => ribulose-5P (M00006)
* Pentose phosphate pathway, non-oxidative phase, fructose-6P => ribose-5P (M00007)
* Entner-Doudoroff pathway, glucose-6P => glyceraldehyde-3P + pyruvate (M00008)
* Assimilatory sulfate reduction, sulfate => H2S (M00176)
* Denitrification, nitrate => nitrogen (M00529)
* Homoprotocatechuate degradation, homoprotocatechuate => 2-oxohept-3-enedioate (M00533)
* Assimilatory nitrate reduction, nitrate => ammonia (M00531)
* Dissimilatory nitrate reduction, nitrate => ammonia (M00530)
* Lysine degradation, bacteria, L-lysine => glutarate => succinate/acetyl-CoA (M00957)
* Ectoine degradation, ectoine => aspartate (M00919)
* Methylcitrate cycle (M00982)
